One subsystem of simulation_71 (FioSysBio/findtargetsweb), a genome-scale metabolic model of Pseudomonas aeruginosa PAO1: 6 reactions and 6 genes.
The model file names no subsystems; reactions are grouped by the subsystem or pathway that their identifiers have in BiGG, VMH, KEGG or MetaCyc, so a group may be only a fragment of its pathway.

1. 2-isopropylmalate synthase, EC 2.3.3.13, 4.1.3.12
   H2O + Acetyl-CoA + 3-Methyl-2-oxobutanoate => CoA + H+ + 2-Isopropylmalate  (cytoplasm)
   Genes: PA1217 or leuA [PA3792]

2. 2-isopropylmalate hydratase, EC 4.2.1.33
   2-Isopropylmalate => H2O + 2-Isopropylmaleate  (cytoplasm)
   Genes: leuC [PA3121] and leuD [PA3120]

3. 2-isopropylmalate hydratase, EC 4.2.1.33
   H2O + 2-Isopropylmaleate => 2-Isopropylmalate  (cytoplasm)
   Genes: leuC [PA3121] and leuD [PA3120]

4. 3-isopropylmalate dehydratase, EC 4.2.1.33
   H2O + 2-Isopropylmaleate => 3-Isopropylmalate  (cytoplasm)
   Genes: leuC [PA3121] and leuD [PA3120]

5. 3-isopropylmalate dehydratase, EC 4.2.1.33
   3-Isopropylmalate => H2O + 2-Isopropylmaleate  (cytoplasm)
   Genes: leuC [PA3121] and leuD [PA3120]

6. 2-aceto-2-hydroxybutanoate synthase, EC 2.2.1.6
   Pyruvate + H+ + 2-Oxobutyrate => CO2 + 2-Aceto-2-hydroxybutanoate  (cytoplasm)
   Genes: ilvH [PA4695] and ilvI [PA4696]

Subsystem: Valine, leucine and isoleucine biosynthesis